Cardiolipin Biosynthesis CL(14:0/20:3(11Z,14Z,17Z)/18:1(9Z)/20:2(11Z,14Z)) (SMP0201921, PW203614)

Organism: Homo sapiens
Category: Metabolite Pathway / Metabolic

Description
Cardiolipin (CL) is an important component of the inner mitochondrial membrane where it constitutes about 20% of the total lipid composition. It is essential for the optimal function of numerous enzymes that are involved in mitochondrial energy metabolism (Wikipedia). Cardiolipin biosynthesis occurs mainly in the mitochondria, but there also exists an alternative synthesis route for CDP-diacylglycerol that takes place in the endoplasmic reticulum. This second route may supplement this pathway. All membrane-localized enzymes are coloured dark green in the image. First, dihydroxyacetone phosphate (or glycerone phosphate) from glycolysis is used by the cytosolic enzyme glycerol-3-phosphate dehydrogenase [NAD(+)] to synthesize sn-glycerol 3-phosphate. Second, the mitochondrial outer membrane enzyme glycerol-3-phosphate acyltransferase esterifies an acyl-group to the sn-1 position of sn-glycerol 3-phosphate to form 1-acyl-sn-glycerol 3-phosphate (lysophosphatidic acid or LPA). Third, the enzyme 1-acyl-sn-glycerol-3-phosphate acyltransferase converts LPA into phosphatidic acid (PA or 1,2-diacyl-sn-glycerol 3-phosphate) by esterifying an acyl-group to the sn-2 position of the glycerol backbone. PA is then transferred to the inner mitochondrial membrane to continue cardiolipin synthesis. Fourth, magnesium-dependent phosphatidate cytidylyltransferase catalyzes the conversion of PA into CDP-diacylglycerol. Fifth, CDP-diacylglycerol--glycerol-3-phosphate 3-phosphatidyltransferase synthesizes phosphatidylglycerophosphate (PGP). Sixth, phosphatidylglycerophosphatase and protein-tyrosine phosphatase dephosphorylates PGP to form phosphatidylglycerol (PG). Last, cardiolipin synthase catalyzes the synthesis of cardiolipin by transferring a phosphatidyl group from a second CDP-diacylglycerol to PG. It requires a divalent metal cation cofactor.

Reactions among these elements
1. Dihydroxyacetone phosphate + NADH => Glycerol 3-phosphate + NAD; enzyme: Glycerol-3-phosphate dehydrogenase [NAD(+)], cytoplasmic (GPD1)
2. Tetradecanoyl-CoA  + Glycerol 3-phosphate => Coenzyme A + LysoPA(14:0/0:0); enzyme: Glycerol-3-phosphate acyltransferase (GPAM), glycerol-3-phosphate acyltransferase

Proteins
Glycerol-3-phosphate dehydrogenase [NAD(+)], cytoplasmic (GPD1, P21695); 1-Acyl-sn-glycerol-3-phosphate acyltransferase epsilon (AGPAT5, Q9NUQ2); Phosphatidate cytidylyltransferase 2 (CDS2, O95674); CDP-diacylglycerol--glycerol-3-phosphate 3-phosphatidyltransferase, mitochondrial (PGS1, Q32NB8); Phosphatidylglycerophosphatase and protein-tyrosine phosphatase 1 (PTPMT1, Q8WUK0); Cardiolipin synthase (CRLS1, Q9UJA2); Glycerol-3-phosphate acyltransferase

Genes in the diagram
GPAM

Metabolites
Coenzyme A; Cytidine monophosphate; Cytidine triphosphate; Dihydroxyacetone phosphate; Eicosatrienoyl-CoA; Glycerol 3-phosphate; Hydrogen Ion; LysoPA(14:0/0:0); NAD; NADH; PG(16:0/16:0); Phosphate; Pyrophosphate; Tetradecanoyl-CoA ; Water

References
PMID 16678169, PMID 21173190, PMID 22409430, PMID 16460752, PMID 24549054, PMID 7772607, PMID 14702039, PMID 17974005